Nitrogen metabolism in Janibacter terrae
Subsystem of 103817.8 (emmamglass/ProbioticsAndWomensHealth), a genome-scale metabolic model of Janibacter terrae. It holds 5 reactions and 12 genes.
The model file names no subsystems; reactions are grouped by the subsystem or pathway that their identifiers have in BiGG, VMH, KEGG or MetaCyc, so a group may be only a fragment of its pathway.
Identifiers like abut:Ami103574_14870 are KEGG genes, often of other species, which seem to stand in for this genome's matching genes.

1. ethylnitronate:oxygen 2-oxidoreductase (nitrite-forming) (rxn14250_c), EC 1.13.12.16
   Ethylnitronate + FMNH2 + O2 + H+ ⇌ FMN + Acetaldehyde + Nitrite + H2O  (cytosol)
   Genes: abut:Ami103574_14870 or amij:EQM06_11510 or jte:ASJ30_00545 or jte:ASJ30_14970

2. ammonium-hydroxide:NADP+ oxidoreductase (rxn14028_c), EC 1.7.1.4
   3 NADH + 4 H+ + Nitrite → NH4OH + H2O + 3 NAD  (cytosol)
   Genes: jte:ASJ30_10760 or jte:ASJ30_03810 or jte:ASJ30_10755

3. Nitrite:ferredoxin oxidoreductase (rxn05894_c), EC 1.7.7.2
   H2O + Nitrite + 2 Oxidizedferredoxin ⇌ Nitrate + 3 H+ + 2 Reducedferredoxin  (cytosol)
   Genes: fcm:BIW12_00325

4. reduced ferredoxin:dinitrogen oxidoreductase (ATP-hydrolysing) (rxn06874_c), EC 1.18.6.1
   N2 + 16 H2O + 16 ATP + 8 Reducedferredoxin ⇌ 16 ADP + 16 Phosphate + 2 NH3 + 6 H+ + 8 Oxidizedferredoxin + H2  (cytosol)
   Genes: pste:PSTEL_06670

5. ATP:carbamate phosphotransferase (rxn01016_c), EC 2.7.2.2
   Carbamate + ATP ⇌ ADP + Carbamoylphosphate  (cytosol)
   Genes: jte:ASJ30_08710 or haxi:HAALTHF_04080n or jte:ASJ30_08705

Genes: abut:Ami103574_14870, amij:EQM06_11510, jte:ASJ30_00545, jte:ASJ30_14970, jte:ASJ30_08710, haxi:HAALTHF_04080n, jte:ASJ30_08705, pste:PSTEL_06670, jte:ASJ30_10760, jte:ASJ30_03810, jte:ASJ30_10755, fcm:BIW12_00325